Clostridium difficile CD196 (cgj-tang/MAMBO_MCMC_run): NAD Metabolism
Organism: Clostridioides difficile CD196
5 reactions and 3 genes.
The model file names no subsystems; reactions are grouped by the subsystem or pathway that their identifiers have in BiGG, VMH, KEGG or MetaCyc, so a group may be only a fragment of its pathway.

1. L-aspartate oxidase, EC 1.4.3.16
   L-aspartate(1-) + FMN -> Reduced FMN + H+ + Iminoaspartate  (cytosol)
   Genes: 645462.11.peg.2321

2. NAD synthase (glutamine-hydrolysing), EC 6.3.5.1
   ATP + Deamino-NAD+ + L-glutamine + H2O -> AMP + L-glutamate(1-) + H+ + NAD+ + Diphosphate  (cytosol)

3. Nicotinate D-ribonucleotide phosphohydrolase, EC 3.1.3.5
   H2O + Nicotinate D-ribonucleotide -> Nicotinate D-ribonucleoside + phosphate  (cytosol)
   Genes: 645462.11.peg.2530

4. nucleotide phosphatase, EC 2.4.2.1
   H+ + Nicotinate + alpha-D-Ribose 1-phosphate <-> Nicotinate D-ribonucleoside + phosphate  (cytosol)
   Genes: 645462.11.peg.1135

5. purine-nucleoside phosphorylase, EC 3.4.2.1
   phosphate + N-Ribosylnicotinamide <-> H+ + Nicotinamide + alpha-D-Ribose 1-phosphate  (cytosol)
   Genes: 645462.11.peg.1135 or 645462.11.peg.1135